Cardiolipin Biosynthesis CL(i-14:0/i-13:0/i-17:0/i-15:0) (SMP0062176, PW063128)

Organism: Homo sapiens
Category: Disease

Description:
Cardiolipin (CL) is an important component of the inner mitochondrial membrane where it constitutes about 20% of the total lipid composition. It is essential for the optimal function of numerous enzymes that are involved in mitochondrial energy metabolism. (Wikipedia) Cardiolipin biosynthesis occurs mainly in the mitochondria, but there also exists an alternative synthesis route for CDP-diacylglycerol that takes place in the endoplasmic reticulum. This second route may supplement this pathway. All membrane-localized enzymes are coloured dark green in the image. First, dihydroxyacetone phosphate (or glycerone phosphate) from glycolysis is used by the cytosolic enzyme glycerol-3-phosphate dehydrogenase [NAD(+)] to synthesize sn-glycerol 3-phosphate. Second, the mitochondrial outer membrane enzyme glycerol-3-phosphate acyltransferase esterifies an acyl-group to the sn-1 position of sn-glycerol 3-phosphate to form 1-acyl-sn-glycerol 3-phosphate (lysophosphatidic acid or LPA). Third, the enzyme 1-acyl-sn-glycerol-3-phosphate acyltransferase converts LPA into phosphatidic acid (PA or 1,2-diacyl-sn-glycerol 3-phosphate) by esterifying an acyl-group to the sn-2 position of the glycerol backbone. PA is then transferred to the inner mitochondrial membrane to continue cardiolipin synthesis. Fourth, magnesium-dependent phosphatidate cytidylyltransferase catalyzes the conversion of PA into CDP-diacylglycerol. Fifth, CDP-diacylglycerol--glycerol-3-phosphate 3-phosphatidyltransferase synthesizes phosphatidylglycerophosphate (PGP). Sixth, phosphatidylglycerophosphatase and protein-tyrosine phosphatase dephosphorylates PGP to form phosphatidylglycerol (PG). Last, cardiolipin synthase catalyzes the synthesis of cardiolipin by transferring a phosphatidyl group from a second CDP-diacylglycerol to PG. It requires a divalent metal cation cofactor. Newly synthesized cardiolipins undergo remodeling, a process carried out by the enzyme tafazzin. A mutated tafazzin gene disrupts this post-synthetic remodeling and causes Barth syndrome (BTHS), an X-linked human disease (PMID: 16973164). BTHS patients seem to lack acyl specificity and consequently, many potential cardiolipin species can exist (PMID: 16226238).

Reactions and transport:
1. NADH + Dihydroxyacetone phosphate + Hydrogen Ion => NAD + Glycerol 3-phosphate; enzyme: Glycerol-3-phosphate dehydrogenase [NAD(+)], cytoplasmic (GPD1)
2. Isotetradecanoyl-CoA + Glycerol 3-phosphate => Coenzyme A + LPA(i-14:0/0:0); enzyme: Glycerol-3-phosphate acyltransferase 1, mitochondrial (GPAM)
3. LPA(i-14:0/0:0) + Isotridecanoyl-CoA => PA(i-14:0/i-13:0) + Coenzyme A; enzyme: 1-acyl-sn-glycerol-3-phosphate acyltransferase epsilon (AGPAT5)
4. PA(i-14:0/i-13:0) + Cytidine triphosphate => CDP-DG(i-14:0/i-13:0) + Pyrophosphate; enzyme: Phosphatidate cytidylyltransferase 2 (CDS2); EC 2.7.7.41
5. CDP-DG(i-14:0/i-13:0) + Glycerol 3-phosphate => Cytidine monophosphate + PGP(i-14:0/i-13:0); enzyme: CDP-diacylglycerol--glycerol-3-phosphate 3-phosphatidyltransferase, mitochondrial (PGS1); EC 2.7.8.5
6. Water + PGP(i-14:0/i-13:0) => PG(i-14:0/i-13:0) + Phosphate; enzyme: Phosphatidylglycerophosphatase and protein-tyrosine phosphatase 1 (PTPMT1)
7. CDP-DG(i-17:0/i-15:0) + PG(i-14:0/i-13:0) => Cytidine monophosphate + CL(i-14:0/i-13:0/i-17:0/i-15:0); enzyme: Cardiolipin synthase (CRLS1)

Linked pathways:
Glycolysis via Dihydroxyacetone phosphate

Proteins:
Phosphatidate cytidylyltransferase 2 (CDS2, O95674); Cardiolipin synthase (CRLS1, Q9UJA2); CDP-diacylglycerol--glycerol-3-phosphate 3-phosphatidyltransferase, mitochondrial (PGS1, Q32NB8); Glycerol-3-phosphate acyltransferase 1, mitochondrial (GPAM, Q9HCL2); Glycerol-3-phosphate dehydrogenase [NAD(+)], cytoplasmic (GPD1, P21695); Phosphatidylglycerophosphatase and protein-tyrosine phosphatase 1 (PTPMT1, Q8WUK0); 1-acyl-sn-glycerol-3-phosphate acyltransferase epsilon (AGPAT5, Q9NUQ2)

Metabolites:
CDP-DG(i-14:0/i-13:0); CDP-DG(i-17:0/i-15:0); CL(i-14:0/i-13:0/i-17:0/i-15:0); Coenzyme A; Cytidine monophosphate; Cytidine triphosphate; Dihydroxyacetone phosphate; Glycerol 3-phosphate; Hydrogen Ion; Isotetradecanoyl-CoA; Isotridecanoyl-CoA; LPA(i-14:0/0:0); NAD; NADH; PA(i-14:0/i-13:0); PG(i-14:0/i-13:0); PGP(i-14:0/i-13:0); Phosphate; Pyrophosphate; Water

References:
PMID 16678169, PMID 21173190, PMID 22409430, PMID 18238778, PMID 16460752, PMID 24549054, PMID 7772607, PMID 14702039, PMID 17974005